Biomass and maintenance functions in an organism or community that the file does not name
Subsystem of iDK1463 (sys-bio/antimony), a genome-scale metabolic model of an organism or community that the file does not name. It holds 3 reactions and 2 genes.
The model file names no subsystems; reactions are grouped by the subsystem or pathway that their identifiers have in BiGG, VMH, KEGG or MetaCyc, so a group may be only a fragment of its pathway.

1. ATP maintenance requirement (ATPM), EC 3.6.1.5, 3.6.3.34, 3.6.3.20, 3.6.3.53, 3.6.3.8, 3.6.3.32, 3.6.4.12, 3.6.3.48, 3.6.3.40, 3.6.3.9, 3.6.3.23, 3.6.3.22, 3.6.3.54, 3.6.3.1, 3.6.1.8, 3.6.3.29, 3.6.3.17, 3.6.3.50, 3.6.3.39, 3.6.3.19, 3.6.3.4, 3.6.3.35, 3.6.3.16, 3.6.4.4, 3.6.3.37, 3.6.4.8, 3.6.3.31, 3.6.3.6, 3.6.4.5, 3.6.3.52, 3.6.3.2, 3.6.3.14, 3.6.3.51, 3.6.3.25, 3.6.3.38, 3.6.3.33, 3.6.3.43, 3.6.4.10, 3.6.4.13, 3.6.3.3, 3.6.3.10, 3.6.3.24, 3.6.3.44, 3.6.3.15, 3.6.3.5, 3.6.1.3, 3.6.1.15, 3.6.4.2, 3.6.4.3, 3.6.3.42, 3.6.3.11, 3.6.3.28, 3.6.3.30, 3.6.4.1, 3.6.4.11, 3.6.3.47, 3.6.4.6, 3.6.3.36, 3.6.3.21, 3.6.3.12, 3.6.3.18, 3.6.3.26, 3.6.3.27, 3.6.3.7, 3.6.4.9, 3.6.4.7, 3.6.3.46, 3.6.3.41, 3.6.3.49
   ATP + H2O => ADP + H+ + Phosphate  (cytosol)

2. Nucleoside-triphosphatase (ATP) (NTP1), EC 3.6.1.5, 3.6.3.34, 3.6.3.20, 3.6.3.53, 3.6.3.8, 3.6.3.32, 3.6.4.12, 3.6.3.48, 3.6.3.40, 3.6.3.9, 3.6.3.23, 3.6.3.22, 3.6.3.54, 3.6.3.1, 3.6.1.8, 3.6.3.29, 3.6.3.17, 3.6.3.50, 3.6.3.39, 3.6.3.19, 3.6.3.4, 3.6.3.35, 3.6.3.16, 3.6.4.4, 3.6.3.37, 3.6.4.8, 3.6.3.31, 3.6.3.6, 3.6.4.5, 3.6.3.52, 3.6.3.2, 3.6.3.14, 3.6.3.51, 3.6.3.25, 3.6.3.38, 3.6.3.33, 3.6.3.43, 3.6.4.10, 3.6.4.13, 3.6.3.3, 3.6.3.10, 3.6.3.24, 3.6.3.44, 3.6.3.15, 3.6.3.5, 3.6.1.3, 3.6.1.15, 3.6.4.2, 3.6.4.3, 3.6.3.42, 3.6.3.11, 3.6.3.28, 3.6.3.30, 3.6.4.1, 3.6.4.11, 3.6.3.47, 3.6.4.6, 3.6.3.36, 3.6.3.21, 3.6.3.12, 3.6.3.18, 3.6.3.26, 3.6.3.27, 3.6.3.7, 3.6.4.9, 3.6.4.7, 3.6.3.46, 3.6.3.41, 3.6.3.49
   ATP + H2O => ADP + H+ + Phosphate  (cytosol)
   Genes: hscC [ECOLIN_RS09820] or rsgA [ECOLIN_RS24175]

3. E. coli biomass objective function (iDK1463) - core - with 59.80 GAM estimate (BIOMASS_Ec_iDK1463_core_59p80M)
   0.000223 10-Formyltetrahydrofolate [cytosol] + 2.6e-05 [2Fe-2S] iron-sulfur cluster [cytosol] + 0.000223 2-Octaprenyl-6-hydroxyphenol [cytosol] + 0.00026 [4Fe-4S] iron-sulfur cluster [cytosol] + 0.513689 L-Alanine [cytosol] + 0.000223 S-Adenosyl-L-methionine [cytosol] + 0.295792 L-Arginine [cytosol] + 0.241055 L-Asparagine [cytosol] + 0.241055 L-Aspartate [cytosol] + 2e-06 Biotin [cytosol] + 0.005205 Calcium [cytosol] + 0.005205 Chloride [cytosol] + 0.000576 CoA [cytosol] + 2.5e-05 Co2+ [cytosol] + 0.133508 CTP [cytosol] + 0.000709 Copper [cytosol] + 0.09158 L-Cysteine [cytosol] + 0.026166 DATP [cytosol] + 0.027017 DCTP [cytosol] + 0.027017 DGTP [cytosol] + 0.026166 DTTP [cytosol] + 0.000223 FAD [cytosol] + 0.006715 Fe2+ [cytosol] + 0.007808 Iron (Fe3+) [cytosol] + 0.26316 L-Glutamine [cytosol] + 0.26316 L-Glutamate [cytosol] + 0.612638 Glycine [cytosol] + 0.215096 GTP [cytosol] + 0.094738 L-Histidine [cytosol] + 0.290529 L-Isoleucine [cytosol] + 0.195193 Potassium [cytosol] + 0.019456 KDO(2)-lipid IV(A) [extracellular space] + 0.450531 L-Leucine [cytosol] + 0.343161 L-Lysine [cytosol] + 0.153686 L-Methionine [cytosol] + 0.008675 Magnesium [cytosol] + 0.000223 5,10-Methylenetetrahydrofolate [cytosol] + 0.000691 Manganese [cytosol] + 7e-06 Molybdate [cytosol] + 0.013894 Two disacharide linked murein units, pentapeptide crosslinked tetrapeptide (A2pm->D-ala) (middle of chain) [periplasm] + 0.001831 NAD+ [cytosol] + 0.000447 NADP+ [cytosol] + 0.013013 Ammonium [cytosol] + 0.000323 Nickel [cytosol] + 0.063814 Phosphatidylethanolamine (dihexadecanoyl, n-C16:0) [periplasm] + 0.075214 Phosphatidylethanolamine (dihexadec-9enoyl, n-C16:1) [periplasm] + 0.185265 L-Phenylalanine [cytosol] + 0.000223 Protoheme [cytosol] + 0.221055 L-Proline [cytosol] + 0.000223 Pyridoxal 5'-phosphate [cytosol] + 0.000223 Riboflavin [cytosol] + 0.215792 L-Serine [cytosol] + 0.000223 Siroheme [cytosol] + 0.004338 Sulfate [cytosol] + 9.8e-05 Succinyl-CoA [cytosol] + 0.000223 5,6,7,8-Tetrahydrofolate [cytosol] + 0.000223 Thiamine diphosphate [cytosol] + 0.253687 L-Threonine [cytosol] + 0.056843 L-Tryptophan [cytosol] + 0.137896 L-Tyrosine [cytosol] + 5.5e-05 Undecaprenyl diphosphate [cytosol] + 0.144104 UTP [cytosol] + 0.423162 L-Valine [cytosol] + 0.000341 Zinc [cytosol] + 59.9748 ATP [cytosol] + 54.4515 H2O [cytosol] => 0.773903 Diphosphate [cytosol] + 59.8 ADP [cytosol] + 59.8 H+ [cytosol] + 59.7961 Phosphate [cytosol]

Genes: hscC, rsgA